Purine metabolism - Sphingobium indicum B90A
KEGG pathway sinb00230
Organism: Sphingobium indicum B90A (Prokaryotes > Bacteria > Alphaproteobacteria > Sphingobium)
Derived from the reference map by orthology, which does not show that the pathway is active here.
Class: Metabolism > Nucleotide metabolism

[De novo purine biosynthesis, PRPP + glutamine => IMP (module M00048, complete in this genome)]
Step 1: 5-Phospho-alpha-D-ribose 1-diphosphate + L-Glutamine => 5-Phosphoribosylamine. 5-Phosphoribosylamine + Diphosphate + L-Glutamate <=> L-Glutamine + 5-Phospho-alpha-D-ribose 1-diphosphate + H2O (R01072, EC 2.4.2.14). Catalysed by amidophosphoribosyltransferase: SIDU_05585.
Step 2: 5-Phosphoribosylamine => 5'-Phosphoribosylglycinamide. ATP + 5-Phosphoribosylamine + Glycine <=> ADP + Orthophosphate + 5'-Phosphoribosylglycinamide (R04144, EC 6.3.4.13). Catalysed by phosphoribosylamine---glycine ligase: SIDU_16125.
Step 3: 5'-Phosphoribosylglycinamide => 5'-Phosphoribosyl-N-formylglycinamide. 10-Formyltetrahydrofolate + 5'-Phosphoribosylglycinamide <=> Tetrahydrofolate + 5'-Phosphoribosyl-N-formylglycinamide (R04325, EC 2.1.2.2). Catalysed by phosphoribosylglycinamide formyltransferase 1: SIDU_00335.
Step 4: 5'-Phosphoribosyl-N-formylglycinamide => 2-(Formamido)-N1-(5'-phosphoribosyl)acetamidine. ATP + 5'-Phosphoribosyl-N-formylglycinamide + L-Glutamine + H2O <=> ADP + Orthophosphate + 2-(Formamido)-N1-(5'-phosphoribosyl)acetamidine + L-Glutamate (R04463, EC 6.3.5.3). Catalysed by phosphoribosylformylglycinamidine synthase subunit PurS: SIDU_07250; phosphoribosylformylglycinamidine synthase subunit PurQ / glutaminase: SIDU_07255; phosphoribosylformylglycinamidine synthase subunit PurL: SIDU_13605.
Step 5: 2-(Formamido)-N1-(5'-phosphoribosyl)acetamidine => Aminoimidazole ribotide. ATP + 2-(Formamido)-N1-(5'-phosphoribosyl)acetamidine <=> ADP + Orthophosphate + Aminoimidazole ribotide (R04208, EC 6.3.3.1). Catalysed by phosphoribosylformylglycinamidine cyclo-ligase: SIDU_00340.
Step 6: Aminoimidazole ribotide => 5-Carboxyamino-1-(5-phospho-D-ribosyl)imidazole. ATP + Aminoimidazole ribotide + HCO3- <=> ADP + Orthophosphate + 5-Carboxyamino-1-(5-phospho-D-ribosyl)imidazole (R07404, EC 6.3.4.18). Catalysed by 5-(carboxyamino)imidazole ribonucleotide synthase: SIDU_03920.
Step 7: 5-Carboxyamino-1-(5-phospho-D-ribosyl)imidazole <=> 1-(5-Phospho-D-ribosyl)-5-amino-4-imidazolecarboxylate (R07405, EC 5.4.99.18). Catalysed by 5-(carboxyamino)imidazole ribonucleotide mutase: purE (SIDU_03915).
Step 8: 1-(5-Phospho-D-ribosyl)-5-amino-4-imidazolecarboxylate <=> 1-(5'-Phosphoribosyl)-5-amino-4-(N-succinocarboxamide)-imidazole. ATP + 1-(5-Phospho-D-ribosyl)-5-amino-4-imidazolecarboxylate + L-Aspartate <=> ADP + Orthophosphate + 1-(5'-Phosphoribosyl)-5-amino-4-(N-succinocarboxamide)-imidazole (R04591, EC 6.3.2.6). Catalysed by phosphoribosylaminoimidazole-succinocarboxamide synthase: SIDU_07240.
Step 9: 1-(5'-Phosphoribosyl)-5-amino-4-(N-succinocarboxamide)-imidazole <=> 1-(5'-Phosphoribosyl)-5-amino-4-imidazolecarboxamide. 1-(5'-Phosphoribosyl)-5-amino-4-(N-succinocarboxamide)-imidazole <=> Fumarate + 1-(5'-Phosphoribosyl)-5-amino-4-imidazolecarboxamide (R04559, EC 4.3.2.2). Catalysed by adenylosuccinate lyase: SIDU_07825.
Step 10: 1-(5'-Phosphoribosyl)-5-amino-4-imidazolecarboxamide => 1-(5'-Phosphoribosyl)-5-formamido-4-imidazolecarboxamide. 10-Formyltetrahydrofolate + 1-(5'-Phosphoribosyl)-5-amino-4-imidazolecarboxamide <=> Tetrahydrofolate + 1-(5'-Phosphoribosyl)-5-formamido-4-imidazolecarboxamide (R04560, EC 2.1.2.3). Catalysed by phosphoribosylaminoimidazolecarboxamide formyltransferase / IMP cyclohydrolase: purH (SIDU_14610).
Step 11: 1-(5'-Phosphoribosyl)-5-formamido-4-imidazolecarboxamide <=> IMP. IMP + H2O <=> 1-(5'-Phosphoribosyl)-5-formamido-4-imidazolecarboxamide (R01127, EC 3.5.4.10). Catalysed by phosphoribosylaminoimidazolecarboxamide formyltransferase / IMP cyclohydrolase: purH.

[Adenine ribonucleotide degradation, AMP => Urate (module M00958, complete in this genome)]
Step 1: AMP => IMP. Reaction R00181. No gene is listed for this step.
Step 2: IMP => Inosine. IMP + H2O <=> Inosine + Orthophosphate (R01126, EC 3.1.3.5). Catalysed by 5'/3'-nucleotidase: SIDU_07940.
Step 3: From the substrate of step 1: AMP => Adenosine. AMP + H2O <=> Adenosine + Orthophosphate (R00183, EC 3.1.3.5). Catalysed by 5'/3'-nucleotidase: SIDU_07940.
Step 4: Adenosine => Inosine. Adenosine + H2O <=> Inosine + Ammonia (R01560, EC 3.5.4.4). Catalysed by purine-nucleoside/S-methyl-5'-thioadenosine phosphorylase / adenosine deaminase: SIDU_15400.
Step 5: Inosine <=> Hypoxanthine. Inosine + Orthophosphate <=> Hypoxanthine + alpha-D-Ribose 1-phosphate (R01863, EC 2.4.2.1). Catalysed by purine-nucleoside/S-methyl-5'-thioadenosine phosphorylase / adenosine deaminase: SIDU_15400.
Step 6: Hypoxanthine => Xanthine. Hypoxanthine + NAD+ + H2O <=> Xanthine + NADH + H+ (R01768, EC 1.17.1.4). Catalysed by xanthine dehydrogenase YagR molybdenum-binding subunit: SIDU_13695; xanthine dehydrogenase YagS FAD-binding subunit: SIDU_13700; xanthine dehydrogenase YagT iron-sulfur-binding subunit: SIDU_13705.
Step 7: Xanthine => Urate. Xanthine + NAD+ + H2O <=> Urate + NADH + H+ (R02103, EC 1.17.1.4). Catalysed by xanthine dehydrogenase YagR molybdenum-binding subunit: SIDU_13695; xanthine dehydrogenase YagS FAD-binding subunit: SIDU_13700; xanthine dehydrogenase YagT iron-sulfur-binding subunit: SIDU_13705.

[Guanine ribonucleotide biosynthesis, IMP => GDP,GTP (module M00050, complete in this genome)]
Step 1: IMP => Xanthosine 5'-phosphate. IMP + NAD+ + H2O <=> Xanthosine 5'-phosphate + NADH + H+ (R01130, EC 1.1.1.205). Catalysed by IMP dehydrogenase: SIDU_02345.
Step 2: Xanthosine 5'-phosphate => GMP. ATP + Xanthosine 5'-phosphate + Ammonia <=> AMP + Diphosphate + GMP (R01230, EC 6.3.5.2). Catalysed by GMP synthase (glutamine-hydrolysing): SIDU_03810, guaA (SIDU_14015). Alternatively: ATP + Xanthosine 5'-phosphate + L-Glutamine + H2O <=> AMP + Diphosphate + GMP + L-Glutamate (R01231, EC 6.3.5.2). Catalysed by GMP synthase (glutamine-hydrolysing): SIDU_03810, guaA.
Step 3: GMP <=> GDP. ATP + GMP <=> ADP + GDP (R00332, EC 2.7.4.8). Catalysed by guanylate kinase: SIDU_06825.
Step 4: GDP <=> GTP. ATP + GDP <=> ADP + GTP (R00330, EC 2.7.4.6). Catalysed by nucleoside-diphosphate kinase: ndk (SIDU_02390).

[Adenine ribonucleotide biosynthesis, IMP => ADP,ATP (module M00049, complete in this genome)]
Step 1: IMP => N6-(1,2-Dicarboxyethyl)-AMP. GTP + IMP + L-Aspartate <=> GDP + Orthophosphate + N6-(1,2-Dicarboxyethyl)-AMP (R01135, EC 6.3.4.4). Catalysed by adenylosuccinate synthase: SIDU_17040.
Step 2: N6-(1,2-Dicarboxyethyl)-AMP => AMP. N6-(1,2-Dicarboxyethyl)-AMP <=> Fumarate + AMP (R01083, EC 4.3.2.2). Catalysed by adenylosuccinate lyase: SIDU_07825.
Step 3: AMP <=> ADP. ATP + AMP <=> 2 ADP (R00127, EC 2.7.4.3). Catalysed by adenylate kinase: SIDU_10530.
Step 4: ADP <=> ATP. ATP + NDP <=> ADP + Nucleoside triphosphate (R00331, EC 2.7.4.6). Catalysed by nucleoside-diphosphate kinase: ndk.

[Deoxyribonucleotide biosynthesis, ADP/GDP/CDP/UDP => dATP/dGTP/dCTP/dUTP (module M00053, complete in this genome)]
Step 1: ADP => dADP. dADP + Thioredoxin disulfide + H2O <=> Thioredoxin + ADP (R02017, EC 1.17.4.1). Catalysed by ribonucleoside-diphosphate reductase alpha chain: SIDU_13090; ribonucleoside-diphosphate reductase beta chain: SIDU_13100.
Step 2: dADP <=> dATP. ATP + dADP <=> ADP + dATP (R01137, EC 2.7.4.6). Catalysed by nucleoside-diphosphate kinase: ndk.
Step 3: New starting compound: GDP => dGDP. dGDP + Thioredoxin disulfide + H2O <=> GDP + Thioredoxin (R02019, EC 1.17.4.1). Catalysed by ribonucleoside-diphosphate reductase alpha chain: SIDU_13090; ribonucleoside-diphosphate reductase beta chain: SIDU_13100.
Step 4: dGDP <=> dGTP. ATP + dGDP <=> ADP + dGTP (R01857, EC 2.7.4.6). Catalysed by nucleoside-diphosphate kinase: ndk.
Step 5: New starting compound: CDP => dCDP. dCDP + Thioredoxin disulfide + H2O <=> Thioredoxin + CDP (R02024, EC 1.17.4.1). Catalysed by ribonucleoside-diphosphate reductase alpha chain: SIDU_13090; ribonucleoside-diphosphate reductase beta chain: SIDU_13100.
Step 6: dCDP => dCTP. ATP + dCDP <=> ADP + dCTP (R02326, EC 2.7.4.6). Catalysed by nucleoside-diphosphate kinase: ndk.
Step 7: New starting compound: UDP => dUDP. dUDP + Thioredoxin disulfide + H2O <=> Thioredoxin + UDP (R02018, EC 1.17.4.1). Catalysed by ribonucleoside-diphosphate reductase alpha chain: SIDU_13090; ribonucleoside-diphosphate reductase beta chain: SIDU_13100.
Step 8: dUDP => dUTP. ATP + dUDP <=> ADP + dUTP (R02331, EC 2.7.4.6). Catalysed by nucleoside-diphosphate kinase: ndk.

[Guanine ribonucleotide degradation, GMP => Urate (module M00959, partly present)]
Step 1: GMP => Guanosine. GMP + H2O <=> Guanosine + Orthophosphate (R01227, EC 3.1.3.5). Catalysed by 5'/3'-nucleotidase: SIDU_07940.
Step 2: Guanosine <=> Guanine. Guanosine + Orthophosphate <=> Guanine + alpha-D-Ribose 1-phosphate (R02147, EC 2.4.2.1). Catalysed by purine-nucleoside/S-methyl-5'-thioadenosine phosphorylase / adenosine deaminase: SIDU_15400.
Step 3: Guanine => Xanthine. Reaction R01676. No gene is listed for this step.
Step 4: Xanthine => Urate. Reaction R02103 (SIDU_13695, SIDU_13700, SIDU_13705), as in step 7 of module M00958.

[Further reactions]
  D-Ribose 5-phosphate => 5-Phospho-alpha-D-ribose 1-diphosphate. ATP + D-Ribose 5-phosphate <=> AMP + 5-Phospho-alpha-D-ribose 1-diphosphate (R01049, EC 2.7.6.1). Catalysed by ribose-phosphate pyrophosphokinase: SIDU_12160, SIDU_14505.
  1-(5'-Phosphoribosyl)-5-amino-4-imidazolecarboxamide <=> 5-Amino-4-imidazolecarboxyamide. 1-(5'-Phosphoribosyl)-5-amino-4-imidazolecarboxamide + Diphosphate <=> 5-Amino-4-imidazolecarboxyamide + 5-Phospho-alpha-D-ribose 1-diphosphate (R04378, EC 2.4.2.7). Catalysed by adenine phosphoribosyltransferase: SIDU_12445.
  AMP => Adenine. AMP + H2O <=> Adenine + D-Ribose 5-phosphate (R00182, EC 3.2.2.4). Catalysed by AMP nucleosidase: SIDU_06195.
  dAMP <=> dADP. ATP + dAMP <=> ADP + dADP (R01547, EC 2.7.4.3). Catalysed by adenylate kinase: SIDU_10530.
  dAMP <=> Deoxyadenosine. dAMP + H2O <=> Deoxyadenosine + Orthophosphate (R02088, EC 3.1.3.5). Catalysed by 5'/3'-nucleotidase: SIDU_07940.
  AMP <=> Adenine. AMP + Diphosphate <=> Adenine + 5-Phospho-alpha-D-ribose 1-diphosphate (R00190, EC 2.4.2.7). Catalysed by adenine phosphoribosyltransferase: SIDU_12445.
  Adenosine <=> Adenine. Adenosine + Orthophosphate <=> Adenine + alpha-D-Ribose 1-phosphate (R01561, EC 2.4.2.1). Catalysed by purine-nucleoside/S-methyl-5'-thioadenosine phosphorylase / adenosine deaminase: SIDU_15400.
  Xanthosine 5'-phosphate => Xanthosine. Xanthosine 5'-phosphate + H2O <=> Xanthosine + Orthophosphate (R02719, EC 3.1.3.5). Catalysed by 5'/3'-nucleotidase: SIDU_07940.
  Urea => HCO3- + Ammonia. Urea + 2 H2O <=> HCO3- + 2 Ammonia (R13420, EC 3.5.1.5). Catalysed by urease subunit alpha: ureC (SIDU_09350); urease subunit beta: ureB (SIDU_09345); urease subunit gamma: ureA (SIDU_09340).
  ATP => AMP. ATP + H2O <=> AMP + Diphosphate (R00087, EC 3.6.1.9). Catalysed by nucleoside triphosphate diphosphatase: mazG (SIDU_06290).
  ATP => 3',5'-Cyclic AMP. ATP <=> 3',5'-Cyclic AMP + Diphosphate (R00089, EC 4.6.1.1). Catalysed by adenylate cyclase: SIDU_11875.
  3',5'-Cyclic AMP => AMP. 3',5'-Cyclic AMP + H2O <=> AMP (R00191, EC 3.1.4.53). Catalysed by 3',5'-cyclic-AMP phosphodiesterase: SIDU_11955.
  dGTP => dGMP. dGTP + H2O <=> dGMP + Diphosphate (R01855, EC 3.6.1.-). Catalysed by XTP/dITP diphosphohydrolase: SIDU_08910.
  dGMP <=> Deoxyguanosine. dGMP + H2O <=> Deoxyguanosine + Orthophosphate (R01968, EC 3.1.3.5). Catalysed by 5'/3'-nucleotidase: SIDU_07940.
  dGMP <=> dGDP. ATP + dGMP <=> ADP + dGDP (R02090, EC 2.7.4.8). Catalysed by guanylate kinase: SIDU_06825.
  N6-Succino-2-amino-2'-deoxyadenylate => dZMP. N6-Succino-2-amino-2'-deoxyadenylate <=> dZMP + Fumarate (R12851, EC 4.3.2.2). Catalysed by adenylosuccinate lyase: SIDU_07825.
  dZMP => dZDP. dZMP + ATP <=> dZDP + ADP (R12852, EC 2.7.4.8). Catalysed by guanylate kinase: SIDU_06825.
  dZDP => dZTP. dZDP + ATP <=> dZTP + ADP (R12853, EC 2.7.4.6). Catalysed by nucleoside-diphosphate kinase: ndk.
  dGTP => Deoxyguanosine. dGTP + H2O <=> Deoxyguanosine + Triphosphate (R01856, EC 3.1.5.1). Catalysed by dGTPase: SIDU_00930.
  GTP => GMP. GTP + H2O <=> GMP + Diphosphate (R00426, EC 3.6.1.9). Catalysed by nucleoside triphosphate diphosphatase: mazG.
  GTP => Guanosine 3'-diphosphate 5'-triphosphate. ATP + GTP <=> AMP + Guanosine 3'-diphosphate 5'-triphosphate (R00429, EC 2.7.6.5). Catalysed by GTP diphosphokinase / guanosine-3',5'-bis(diphosphate) 3'-diphosphatase: SIDU_00225.
  Guanosine 3'-diphosphate 5'-triphosphate <=> Guanosine 3',5'-bis(diphosphate). Guanosine 3'-diphosphate 5'-triphosphate + H2O <=> Guanosine 3',5'-bis(diphosphate) + Orthophosphate (R03409, EC 3.6.1.11, 3.6.1.40). Catalysed by exopolyphosphatase / guanosine-5'-triphosphate,3'-diphosphate pyrophosphatase: SIDU_00360, SIDU_13850.
  Guanosine 3',5'-bis(diphosphate) <=> GDP. Guanosine 3',5'-bis(diphosphate) + H2O <=> GDP + Diphosphate (R00336, EC 3.1.7.2). Catalysed by GTP diphosphokinase / guanosine-3',5'-bis(diphosphate) 3'-diphosphatase: SIDU_00225.
  GTP => 3',5'-Cyclic GMP. GTP <=> 3',5'-Cyclic GMP + Diphosphate (R00434, EC 4.6.1.1). Catalysed by adenylate cyclase: SIDU_11875.
  IDP <=> ITP. ATP + IDP <=> ADP + ITP (R00722, EC 2.7.4.6). Catalysed by nucleoside-diphosphate kinase: ndk.
  ITP => IMP. ITP + H2O <=> IMP + Diphosphate (R00720, EC 3.6.1.66). Catalysed by XTP/dITP diphosphohydrolase: SIDU_08910; nucleoside triphosphate diphosphatase: mazG.
  ADP-ribose => D-Ribose 5-phosphate. ADP-ribose + H2O <=> AMP + D-Ribose 5-phosphate (R01054, EC 3.6.1.13, 3.6.1.-). Catalysed by ADP-ribose diphosphatase: SIDU_09045.
  alpha-D-Ribose 1-phosphate <=> D-Ribose 5-phosphate (R01057, EC 5.4.2.2). Catalysed by phosphoglucomutase: SIDU_05425.
  XTP => Xanthosine 5'-phosphate. XTP + H2O <=> Xanthosine 5'-phosphate + Diphosphate (R02720, EC 3.6.1.66). Catalysed by XTP/dITP diphosphohydrolase: SIDU_08910.
  dIDP <=> dITP. ATP + dIDP <=> ADP + dITP (R03530, EC 2.7.4.6). Catalysed by nucleoside-diphosphate kinase: ndk.
  dITP => 2'-Deoxyinosine 5'-phosphate. dITP + H2O <=> 2'-Deoxyinosine 5'-phosphate + Diphosphate (R03531, EC 3.6.1.66). Catalysed by XTP/dITP diphosphohydrolase: SIDU_08910.
  3'-AMP => Adenosine. 3'-AMP + H2O <=> Adenosine + Orthophosphate (R01562, EC 3.1.3.6). Catalysed by 5'/3'-nucleotidase: SIDU_07940.
  Guanosine 3'-phosphate => Guanosine. Guanosine 3'-phosphate + H2O <=> Guanosine + Orthophosphate (R02148, EC 3.1.3.6). Catalysed by 5'/3'-nucleotidase: SIDU_07940.
  Sulfate => Adenylyl sulfate. ATP + Sulfate <=> Diphosphate + Adenylyl sulfate (R00529, EC 2.7.7.4). Catalysed by bifunctional enzyme CysN/CysC: SIDU_18235; sulfate adenylyltransferase subunit 2: SIDU_18240.
  Adenylyl sulfate => 3'-Phosphoadenylyl sulfate. ATP + Adenylyl sulfate <=> ADP + 3'-Phosphoadenylyl sulfate (R00509, EC 2.7.1.25). Catalysed by bifunctional enzyme CysN/CysC: SIDU_18235.

[Modules complete in this genome]
  De novo purine biosynthesis, PRPP + glutamine => IMP (M00048)
  Adenine ribonucleotide biosynthesis, IMP => ADP,ATP (M00049)
  Guanine ribonucleotide biosynthesis, IMP => GDP,GTP (M00050)
  Deoxyribonucleotide biosynthesis, ADP/GDP/CDP/UDP => dATP/dGTP/dCTP/dUTP (M00053)
  PRPP biosynthesis, ribose-5P => PRPP (M00005)
  Adenine ribonucleotide degradation, AMP => Urate (M00958)
